# Nucleotide metabolism - Acinetobacter baumannii LAC-4
KEGG pathway abal01232
Organism: Acinetobacter baumannii LAC-4 (Prokaryotes > Bacteria > other Gammaproteobacteria > Acinetobacter)
The steps and any description are KEGG's general ones. This genome's genes are matched to them by orthology.
Class: Pathway map

## Deoxyribonucleotide biosynthesis, ADP/GDP/CDP/UDP => dATP/dGTP/dCTP/dUTP (module M00053, complete in this genome)
1. ADP => dADP. dADP + Thioredoxin disulfide + H2O <=> Thioredoxin + ADP (R02017, EC 1.17.4.1). Catalysed by ribonucleoside-diphosphate reductase alpha chain: ABLAC_31040; ribonucleoside-diphosphate reductase beta chain: ABLAC_31060.
2. dADP <=> dATP. ATP + dADP <=> ADP + dATP (R01137, EC 2.7.4.6). Catalysed by nucleoside-diphosphate kinase: ABLAC_32850.
3. New starting compound: GDP => dGDP. dGDP + Thioredoxin disulfide + H2O <=> GDP + Thioredoxin (R02019, EC 1.17.4.1). Catalysed by ribonucleoside-diphosphate reductase alpha chain: ABLAC_31040; ribonucleoside-diphosphate reductase beta chain: ABLAC_31060.
4. dGDP <=> dGTP. ATP + dGDP <=> ADP + dGTP (R01857, EC 2.7.4.6). Catalysed by nucleoside-diphosphate kinase: ABLAC_32850.
5. New starting compound: CDP => dCDP. dCDP + Thioredoxin disulfide + H2O <=> Thioredoxin + CDP (R02024, EC 1.17.4.1). Catalysed by ribonucleoside-diphosphate reductase alpha chain: ABLAC_31040; ribonucleoside-diphosphate reductase beta chain: ABLAC_31060.
6. dCDP <=> dCTP. ATP + dCDP <=> ADP + dCTP (R02326, EC 2.7.4.6). Catalysed by nucleoside-diphosphate kinase: ABLAC_32850.
7. New starting compound: UDP <=> dUDP. dUDP + Thioredoxin disulfide + H2O <=> Thioredoxin + UDP (R02018, EC 1.17.4.1). Catalysed by ribonucleoside-diphosphate reductase alpha chain: ABLAC_31040; ribonucleoside-diphosphate reductase beta chain: ABLAC_31060.
8. dUDP <=> dUTP. ATP + dUDP <=> ADP + dUTP (R02331, EC 2.7.4.6). Catalysed by nucleoside-diphosphate kinase: ABLAC_32850.

## Pyrimidine deoxyribonucleotide biosynthesis, UDP => dTTP (module M00938, complete in this genome)
1. UDP <=> dUDP. Reaction R02018 (ABLAC_31040, ABLAC_31060), as in step 7 of module M00053.
2. dUDP <=> dUTP. Reaction R02331 (ABLAC_32850), as in step 8 of module M00053.
3. dUTP => dUMP. dUTP + H2O <=> dUMP + Diphosphate (R02100, EC 3.6.1.23). Catalysed by dUTP diphosphatase: ABLAC_29730.
4. dUMP => dTMP. dUMP + 5,10-Methylenetetrahydrofolate <=> Dihydrofolate + dTMP (R02101, EC 2.1.1.45). Catalysed by thymidylate synthase: ABLAC_33290.
5. dTMP => dTDP. ATP + dTMP <=> ADP + dTDP (R02094, EC 2.7.4.9). Catalysed by dTMP kinase: ABLAC_09430.
6. dTDP <=> dTTP. ATP + dTDP <=> ADP + dTTP (R02093, EC 2.7.4.6). Catalysed by nucleoside-diphosphate kinase: ABLAC_32850.

## Guanine ribonucleotide biosynthesis, IMP => GDP,GTP (module M00050, complete in this genome)
1. IMP => Xanthosine 5'-phosphate. IMP + NAD+ + H2O <=> Xanthosine 5'-phosphate + NADH + H+ (R01130, EC 1.1.1.205). Catalysed by IMP dehydrogenase: ABLAC_01770.
2. Xanthosine 5'-phosphate => GMP. ATP + Xanthosine 5'-phosphate + Ammonia <=> AMP + Diphosphate + GMP (R01230, EC 6.3.5.2). Catalysed by GMP synthase (glutamine-hydrolysing): ABLAC_14080, ABLAC_36350. Alternatively: ATP + Xanthosine 5'-phosphate + L-Glutamine + H2O <=> AMP + Diphosphate + GMP + L-Glutamate (R01231, EC 6.3.5.2). Catalysed by GMP synthase (glutamine-hydrolysing): ABLAC_14080, ABLAC_36350.
3. GMP <=> GDP. ATP + GMP <=> ADP + GDP (R00332, EC 2.7.4.8). Catalysed by guanylate kinase: ABLAC_03280.
4. GDP <=> GTP. ATP + GDP <=> ADP + GTP (R00330, EC 2.7.4.6). Catalysed by nucleoside-diphosphate kinase: ABLAC_32850.

## Pyrimidine ribonucleotide biosynthesis, UMP => UDP/UTP,CDP/CTP (module M00052, complete in this genome)
1. UMP <=> UDP. ATP + UMP <=> ADP + UDP (R00158, EC 2.7.4.22). Catalysed by uridylate kinase: ABLAC_15910.
2. UDP <=> UTP. ATP + UDP <=> ADP + UTP (R00156, EC 2.7.4.6). Catalysed by nucleoside-diphosphate kinase: ABLAC_32850.
3. UTP => CTP. ATP + UTP + Ammonia <=> ADP + Orthophosphate + CTP (R00571, EC 6.3.4.2). Catalysed by CTP synthase: ABLAC_27710. Alternatively: ATP + UTP + L-Glutamine + H2O <=> ADP + Orthophosphate + CTP + L-Glutamate (R00573, EC 6.3.4.2). Catalysed by CTP synthase: ABLAC_27710.
4. CTP <=> CDP. ATP + CDP <=> ADP + CTP (R00570, EC 2.7.4.6). Catalysed by nucleoside-diphosphate kinase: ABLAC_32850.

## Adenine ribonucleotide degradation, AMP => Urate (module M00958, complete in this genome)
1. AMP => IMP. Reaction R00181. No gene is listed for this step.
2. IMP => Inosine. IMP + H2O <=> Inosine + Orthophosphate (R01126, EC 3.1.3.5, 3.1.3.-). Catalysed by 5'-nucleotidase: ABLAC_26050; 5'/3'-nucleotidase: ABLAC_10480; GMP/IMP 5'-nucleotidase: ABLAC_16060.
3. From the substrate of step 1: AMP => Adenosine. AMP + H2O <=> Adenosine + Orthophosphate (R00183, EC 3.1.3.5). Catalysed by 5'-nucleotidase: ABLAC_26050; 5'/3'-nucleotidase: ABLAC_10480.
4. Adenosine => Inosine. Adenosine + H2O <=> Inosine + Ammonia (R01560, EC 3.5.4.4). Catalysed by adenosine deaminase: ABLAC_31320; purine-nucleoside/S-methyl-5'-thioadenosine phosphorylase / adenosine deaminase: ABLAC_30130.
5. Inosine <=> Hypoxanthine. Inosine + Orthophosphate <=> Hypoxanthine + alpha-D-Ribose 1-phosphate (R01863, EC 2.4.2.1). Catalysed by purine-nucleoside/S-methyl-5'-thioadenosine phosphorylase / adenosine deaminase: ABLAC_30130; purine/pyrimidine-nucleoside phosphorylase: ABLAC_34640.
6. Hypoxanthine => Xanthine. Hypoxanthine + NAD+ + H2O <=> Xanthine + NADH + H+ (R01768, EC 1.17.1.4). Catalysed by xanthine dehydrogenase small subunit: ABLAC_10980; xanthine dehydrogenase large subunit: ABLAC_10990.
7. Xanthine => Urate. Xanthine + NAD+ + H2O <=> Urate + NADH + H+ (R02103, EC 1.17.1.4). Catalysed by xanthine dehydrogenase small subunit: ABLAC_10980; xanthine dehydrogenase large subunit: ABLAC_10990.

## Adenine ribonucleotide biosynthesis, IMP => ADP,ATP (module M00049, complete in this genome)
1. IMP => N6-(1,2-Dicarboxyethyl)-AMP. GTP + IMP + L-Aspartate <=> GDP + Orthophosphate + N6-(1,2-Dicarboxyethyl)-AMP (R01135, EC 6.3.4.4). Catalysed by adenylosuccinate synthase: ABLAC_19920.
2. N6-(1,2-Dicarboxyethyl)-AMP => AMP. N6-(1,2-Dicarboxyethyl)-AMP <=> Fumarate + AMP (R01083, EC 4.3.2.2). Catalysed by adenylosuccinate lyase: ABLAC_10400.
3. AMP <=> ADP. ATP + AMP <=> 2 ADP (R00127, EC 2.7.4.3). Catalysed by adenylate kinase: ABLAC_17940.
4. ADP <=> ATP. ATP + NDP <=> ADP + Nucleoside triphosphate (R00331, EC 2.7.4.6). Catalysed by nucleoside-diphosphate kinase: ABLAC_32850.

## Guanine ribonucleotide degradation, GMP => Urate (module M00959, complete in this genome)
1. GMP => Guanosine. GMP + H2O <=> Guanosine + Orthophosphate (R01227, EC 3.1.3.5, 3.1.3.-). Catalysed by 5'-nucleotidase: ABLAC_26050; 5'/3'-nucleotidase: ABLAC_10480; GMP/IMP 5'-nucleotidase: ABLAC_16060.
2. Guanosine <=> Guanine. Guanosine + Orthophosphate <=> Guanine + alpha-D-Ribose 1-phosphate (R02147, EC 2.4.2.1). Catalysed by purine-nucleoside/S-methyl-5'-thioadenosine phosphorylase / adenosine deaminase: ABLAC_30130; purine/pyrimidine-nucleoside phosphorylase: ABLAC_34640.
3. Guanine => Xanthine. Guanine + H2O <=> Xanthine + Ammonia (R01676, EC 3.5.4.3). Catalysed by guanine deaminase: ABLAC_21410, ABLAC_37770.
4. Xanthine => Urate. Reaction R02103 (ABLAC_10980, ABLAC_10990), as in step 7 of module M00958.

## Further reactions
Adenine => Hypoxanthine. Adenine + H2O <=> Hypoxanthine + Ammonia (R01244, EC 3.5.4.2). Catalysed by adenine deaminase: ABLAC_19820.
Hypoxanthine => IMP. IMP + Diphosphate <=> Hypoxanthine + 5-Phospho-alpha-D-ribose 1-diphosphate (R01132, EC 2.4.2.8). Catalysed by hypoxanthine phosphoribosyltransferase: ABLAC_37790.
dGTP => Deoxyguanosine. dGTP + H2O <=> Deoxyguanosine + Triphosphate (R01856, EC 3.1.5.1). Catalysed by dGTPase: ABLAC_09190.
dGMP => Deoxyguanosine. dGMP + H2O <=> Deoxyguanosine + Orthophosphate (R01968, EC 3.1.3.5). Catalysed by 5'-nucleotidase: ABLAC_26050; 5'/3'-nucleotidase: ABLAC_10480.
Guanine => GMP. GMP + Diphosphate <=> Guanine + 5-Phospho-alpha-D-ribose 1-diphosphate (R01229, EC 2.4.2.22, 2.4.2.8). Catalysed by hypoxanthine phosphoribosyltransferase: ABLAC_37790; xanthine phosphoribosyltransferase: ABLAC_04790.
dGMP <=> dGDP. ATP + dGMP <=> ADP + dGDP (R02090, EC 2.7.4.8). Catalysed by guanylate kinase: ABLAC_03280.
Uracil => UMP. UMP + Diphosphate <=> Uracil + 5-Phospho-alpha-D-ribose 1-diphosphate (R00966, EC 2.4.2.9). Catalysed by uracil phosphoribosyltransferase: ABLAC_30860.
UMP => Uridine. UMP + H2O <=> Uridine + Orthophosphate (R00963, EC 3.1.3.5). Catalysed by 5'-nucleotidase: ABLAC_26050; 5'/3'-nucleotidase: ABLAC_10480.
Uridine <=> Uracil. Uridine + Orthophosphate <=> Uracil + alpha-D-Ribose 1-phosphate (R01876, EC 2.4.2.2). Catalysed by purine/pyrimidine-nucleoside phosphorylase: ABLAC_34640.
CMP => Cytidine. CMP + H2O <=> Cytidine + Orthophosphate (R00511, EC 3.1.3.5). Catalysed by 5'-nucleotidase: ABLAC_26050; 5'/3'-nucleotidase: ABLAC_10480.
CMP <=> CDP. ATP + CMP <=> ADP + CDP (R00512, EC 2.7.4.25). Catalysed by CMP/dCMP kinase: ABLAC_24220.
Cytidine <=> Cytosine. Cytidine + Orthophosphate <=> Cytosine + alpha-D-Ribose 1-phosphate (R02296, EC 2.4.2.2). Catalysed by purine/pyrimidine-nucleoside phosphorylase: ABLAC_34640.
dUMP => dUDP. ATP + dUMP <=> ADP + dUDP (R02098, EC 2.7.4.9). Catalysed by dTMP kinase: ABLAC_09430.
dUMP => Deoxyuridine. dUMP + H2O <=> Deoxyuridine + Orthophosphate (R02102, EC 3.1.3.5). Catalysed by 5'-nucleotidase: ABLAC_26050; 5'/3'-nucleotidase: ABLAC_10480.
dCMP => Deoxycytidine. dCMP + H2O <=> Deoxycytidine + Orthophosphate (R01664, EC 3.1.3.5). Catalysed by 5'-nucleotidase: ABLAC_26050; 5'/3'-nucleotidase: ABLAC_10480.
dCMP <=> dCDP. ATP + dCMP <=> ADP + dCDP (R01665, EC 2.7.4.25). Catalysed by CMP/dCMP kinase: ABLAC_24220.
dCTP => dUTP. dCTP + H2O <=> dUTP + Ammonia (R02325, EC 3.5.4.13). Catalysed by dCTP deaminase: ABLAC_30650.
dTMP => Thymidine. dTMP + H2O <=> Thymidine + Orthophosphate (R01569, EC 3.1.3.5). Catalysed by 5'-nucleotidase: ABLAC_26050; 5'/3'-nucleotidase: ABLAC_10480.
Thymidine <=> Thymine. Thymidine + Orthophosphate <=> Thymine + 2-Deoxy-D-ribose 1-phosphate (R01570, EC 2.4.2.2). Catalysed by purine/pyrimidine-nucleoside phosphorylase: ABLAC_34640.
dTTP => dTMP. dTTP + H2O <=> dTMP + Diphosphate (R11323, EC 3.6.1.9, 3.6.1.-). Catalysed by nucleoside triphosphate diphosphatase: ABLAC_32040; nucleoside triphosphate pyrophosphatase: ABLAC_07020.
Adenosine <=> Adenine. Adenosine + Orthophosphate <=> Adenine + alpha-D-Ribose 1-phosphate (R01561, EC 2.4.2.1). Catalysed by purine-nucleoside/S-methyl-5'-thioadenosine phosphorylase / adenosine deaminase: ABLAC_30130; purine/pyrimidine-nucleoside phosphorylase: ABLAC_34640.
Xanthine => Xanthosine 5'-phosphate. Xanthosine 5'-phosphate + Diphosphate <=> Xanthine + 5-Phospho-alpha-D-ribose 1-diphosphate (R02142, EC 2.4.2.22, 2.4.2.8). Catalysed by hypoxanthine phosphoribosyltransferase: ABLAC_37790; xanthine phosphoribosyltransferase: ABLAC_04790.
Xanthosine 5'-phosphate => Xanthosine. Xanthosine 5'-phosphate + H2O <=> Xanthosine + Orthophosphate (R02719, EC 3.1.3.5). Catalysed by 5'-nucleotidase: ABLAC_26050; 5'/3'-nucleotidase: ABLAC_10480.
Xanthosine <=> Xanthine. Xanthosine + Orthophosphate <=> Xanthine + alpha-D-Ribose 1-phosphate (R02297, EC 2.4.2.1). Catalysed by purine/pyrimidine-nucleoside phosphorylase: ABLAC_34640.
ATP => AMP. ATP + H2O <=> AMP + Diphosphate (R00087, EC 3.6.1.9). Catalysed by nucleoside triphosphate diphosphatase: ABLAC_32040.
GTP => GMP. GTP + H2O <=> GMP + Diphosphate (R00426, EC 3.6.1.9). Catalysed by nucleoside triphosphate diphosphatase: ABLAC_32040.
UTP => UMP. UTP + H2O <=> UMP + Diphosphate (R00662, EC 3.6.1.9, 3.6.1.-). Catalysed by nucleoside triphosphate diphosphatase: ABLAC_32040; nucleoside triphosphate pyrophosphatase: ABLAC_07020.
CTP => CMP. CTP + H2O <=> CMP + Diphosphate (R00515, EC 3.6.1.9, 3.6.1.-). Catalysed by nucleoside triphosphate diphosphatase: ABLAC_32040; nucleoside triphosphate pyrophosphatase: ABLAC_07020.
XTP => Xanthosine 5'-phosphate. XTP + H2O <=> Xanthosine 5'-phosphate + Diphosphate (R02720, EC 3.6.1.66). Catalysed by XTP/dITP diphosphohydrolase: ABLAC_33180.
dIDP <=> dITP. ATP + dIDP <=> ADP + dITP (R03530, EC 2.7.4.6). Catalysed by nucleoside-diphosphate kinase: ABLAC_32850.
dITP => 2'-Deoxyinosine 5'-phosphate. dITP + H2O <=> 2'-Deoxyinosine 5'-phosphate + Diphosphate (R03531, EC 3.6.1.66). Catalysed by XTP/dITP diphosphohydrolase: ABLAC_33180.
2'-Deoxyinosine 5'-phosphate => Deoxyinosine. 2'-Deoxyinosine 5'-phosphate + H2O <=> Deoxyinosine + Orthophosphate (R12958, EC 3.1.3.5). Catalysed by 5'-nucleotidase: ABLAC_26050; 5'/3'-nucleotidase: ABLAC_10480.
IDP <=> ITP. ATP + IDP <=> ADP + ITP (R00722, EC 2.7.4.6). Catalysed by nucleoside-diphosphate kinase: ABLAC_32850.
dAMP <=> dADP. ATP + dAMP <=> ADP + dADP (R01547, EC 2.7.4.3). Catalysed by adenylate kinase: ABLAC_17940.
dAMP => Deoxyadenosine. dAMP + H2O <=> Deoxyadenosine + Orthophosphate (R02088, EC 3.1.3.5). Catalysed by 5'-nucleotidase: ABLAC_26050; 5'/3'-nucleotidase: ABLAC_10480.
Deoxyadenosine => Deoxyinosine. Deoxyadenosine + H2O <=> Deoxyinosine + Ammonia (R02556, EC 3.5.4.4). Catalysed by adenosine deaminase: ABLAC_31320.

## Modules complete in this genome
Adenine ribonucleotide biosynthesis, IMP => ADP,ATP (M00049)
Guanine ribonucleotide biosynthesis, IMP => GDP,GTP (M00050)
Pyrimidine ribonucleotide biosynthesis, UMP => UDP/UTP,CDP/CTP (M00052)
Deoxyribonucleotide biosynthesis, ADP/GDP/CDP/UDP => dATP/dGTP/dCTP/dUTP (M00053)
Pyrimidine deoxyribonucleotide biosynthesis, UDP => dTTP (M00938)
Guanine ribonucleotide degradation, GMP => Urate (M00959)
Adenine ribonucleotide degradation, AMP => Urate (M00958)
